SRR22360834_bin.7 (ParkinsonLab/Chicken_microbiome): BAI-PWY
Organism: an organism or community that the file does not name
4 reactions and 1 gene.

- NAD + Lithocholate ⇌ H+ + NADH + 3-Oxo-5beta-cholanate in the cytosol. 3alpha-Hydroxy-5beta-cholanate:NAD+ oxidoreductase (EC 1.1.1.52), encoded by k141_11485_921_2486.
- NAD + Cholate ⇌ H+ + NADH + (5beta,7alpha,12alpha)-7,12-dihydroxy-3-oxocholan-24-oate in the cytosol. 3,7,12-trioxo-5beta-cholanate dehydrogenase (EC 1.1.1.52), encoded by k141_11485_921_2486.
- NAD + Deoxycholate ⇌ H+ + NADH + (5beta,12alpha)-12-hydroxy-3-oxocholan-24-oate in the cytosol. 3alpha-hydroxycholanate dehydrogenase (NAD+) utilizing DCA (EC 1.1.1.52), encoded by k141_11485_921_2486.
- NAD [cytosol] + Cholate [extracellular space] ⇌ H+ [cytosol] + NADH [cytosol] + (5beta,7alpha,12alpha)-7,12-dihydroxy-3-oxocholan-24-oate [extracellular space]. 3-alpha hydroxysteroid dehydrogenase, NAD+ dependent (EC 1.1.1.52), encoded by k141_11485_921_2486.